SRR9220536.asm1 (Gibbons-Lab/2021_microbiome_course_data): Reactions with no subsystem
Organism: an organism or community that the file does not name
55 reactions and 49 genes.

1. Aryl alcohol dehydrogenase (AALDH)
   NADH + Phenylacetaldehyde <=> NAD+ + Phenylethyl alcohol  (cytosol)
   Genes: k141_33_16

2. Acyl-CoA dehydrogenase (decanoyl-CoA) (ACOAD4), EC 1.3.99.3
   Decanoyl-CoA (n-C10:0CoA) + NAD+ => Trans-Dec-2-enoyl-CoA + H+ + NADH  (cytosol)
   Genes: k141_76_131

3. Acyl-CoA dehydrogenase (dodecanoyl-CoA) (ACOAD5)
   Dodecanoyl-CoA (n-C12:0CoA) + NAD+ => Trans-Dodec-2-enoyl-CoA + H+ + NADH  (cytosol)
   Genes: k141_76_131

4. Aconitase I (ACONTa_1)
   Citrate <=> Cis-Aconitate + H2O  (cytosol)
   Genes: k141_105_281

5. Aconitase II (ACONTb_1)
   Cis-Aconitate + H2O <=> Isocitrate  (cytosol)
   Genes: k141_105_281

6. Phosphoadenylyl selenate reductase  thioredoxin (ADSELR)
   3'-Phosphoadenylylselenate + Reduced thioredoxin => 2 H+ + Adenosine 3',5'-bisphosphate + Selenite + Oxidized thioredoxin  (cytosol)
   Genes: k141_177_65 or k141_189_14 or k141_46_6

7. Phosphoribosylaminoimidazole carboxylase (AIRCra)
   5-amino-1-(5-phospho-D-ribosyl)imidazole + ATP + CO2 + H2O => 5-Carboxyamino-1-(5-phospho-D-ribosyl)imidazole + ADP + 2 H+ + Phosphate  (cytosol)
   Genes: k141_141_11

8. Phosphoribosylaminoimidazole carboxymutase (AIRCrb)
   5-Carboxyamino-1-(5-phospho-D-ribosyl)imidazole => 5-amino-1-(5-phospho-D-ribosyl)imidazole-4-carboxylate  (cytosol)
   Genes: k141_141_12

9. Anthranilate synthase (NH3) (ANSN)
   Chorismate + Ammonia => Anthranilate + H2O + Pyruvate  (cytosol)
   Genes: k141_34_11 and k141_52_191

10. Pyruvate acetaldehydetransferase (decarboxylating) (ACLSa_1)
   2 H+ + Pyruvate + Thiamine diphosphate => 2-(alpha-Hydroxyethyl)thiamine diphosphate + CO2  (cytosol)
   Genes: k141_105_244 and k141_169_116 and k141_177_76

11. 2-aceto-2-hydroxybutanoate synthase (ACHBS2)
   2-(alpha-Hydroxyethyl)thiamine diphosphate + 2-Oxobutanoate => (S)-2-Aceto-2-hydroxybutanoate + H+ + Thiamine diphosphate  (cytosol)
   Genes: k141_105_244 and k141_169_116 and k141_177_76

12. PDC
   2-(alpha-Hydroxyethyl)thiamine diphosphate <=> Acetaldehyde + Thiamine diphosphate  (cytosol)

13. Biomass reaction (Growth)
   0.000223 10-Formyltetrahydrofolate + 0.513689 L-Alanine + 0.000223 S-Adenosyl-L-methionine + 0.295792 L-Arginine + 0.241055 L-Asparagine + 0.241055 L-Aspartate + 54.1248 ATP + 0.005205 Calcium + 0.005205 Chloride + 0.000576 CoA + 0.0001 Co2+ + 0.133508 CTP + 0.000709 Copper + 0.09158 L-Cysteine + 0.026166 DATP + 0.027017 DCTP + 0.027017 DGTP + 0.026166 DTTP + 0.000223 FAD + 0.006715 Fe2+ + 0.007808 Iron (Fe3+) + 0.26316 L-Glutamine + 0.26316 L-Glutamate + 0.612638 Glycine + 0.215096 GTP + 48.6015 H2O + 0.094738 L-Histidine + 0.290529 L-Isoleucine + 0.195193 Potassium + 0.450531 L-Leucine + 0.343161 L-Lysine + 0.153686 L-Methionine + 0.008675 Magnesium + 0.000223 5,10-Methylenetetrahydrofolate + 0.000691 Manganese + 0.0001 Menaquinol 8 + 0.001831 NAD+ + 0.000447 NADP+ + 0.185265 L-Phenylalanine + 0.221055 L-Proline + 0.000223 Pyridoxal 5'-phosphate + 0.000223 Riboflavin C17H20N4O6 + 0.215792 L-Serine + 0.004338 Sulfate + 0.000223 5,6,7,8-Tetrahydrofolate + 0.000223 Thiamine diphosphate + 0.253687 L-Threonine + 0.056843 L-Tryptophan + 0.137896 L-Tyrosine + 0.1 Undecaprenyl-diphospho-N-acetylmuramoyl-(N-acetylglucosamine)-L-ala-D-glu-meso-2,6-diaminopimeloyl-D-ala-D-ala + 0.144104 UTP + 0.423162 L-Valine + 0.000341 Zinc => 53.95 ADP + 53.95 H+ + 53.9457 Phosphate + 0.773903 Diphosphate  (cytosol)

14. Acetolactate synthase (ACLSb_1)
   2-(alpha-Hydroxyethyl)thiamine diphosphate + Pyruvate => (S)-2-Acetolactate + H+ + Thiamine diphosphate  (cytosol)
   Genes: k141_105_244 and k141_169_116 and k141_177_76

15. L-alanine dehydrogenase (ALAD_L2)
   2 H+ + NADH + Ammonia + Pyruvate => L-Alanine + H2O + NAD+  (cytosol)
   Genes: k141_24_9

16. L-asparaginase (ASNN_1)
   L-Asparagine + H2O => L-Aspartate + H+ + Ammonia  (cytosol)
   Genes: k141_208_27

17. L-aspartate oxidase (deaminating; oxaloacetate) (ASPO5_2)
   L-Aspartate + H2O + O2 => Hydrogen peroxide + H+ + Ammonia + Oxaloacetate  (cytosol)
   Genes: k141_3_126

18. Catalase  periplasm (CATpp)
   2 Hydrogen peroxide => 2 H2O + O2  (periplasm)
   Genes: k141_65_121

19. Carbamate kinase (CBMK4)
   ATP + CO2 + Ammonia => ADP + Carbamoyl phosphate + H+  (cytosol)
   Genes: k141_141_10

20. CTP synthase (NH3) (CTPS1_2)
   ATP + Ammonia + UTP => ADP + CTP + H+ + Phosphate  (cytosol)
   Genes: k141_137_216

21. Cyanate aminohydrolase (CYNTAH_1)
   Cyanate + 2 H+ + Bicarbonate => 2 CO2 + Ammonia  (cytosol)
   Genes: k141_192_147

22. Dihydromonapterin reductase (DHMPTRx)
   Dihydromonapterin + H+ + NADH => NAD+ + Tetrahydromonapterin  (cytosol)
   Genes: k141_131_6

23. Diaminohydroxyphosphoribosylaminopyrimidine deaminase (DHPPDA_2)
   2 5 Diamino 6 hydroxy 4 5 phosphoribosylamino pyrimidine + H2O => 5-Amino-6-(5'-phosphoribosylamino)uracil + Ammonia  (cytosol)
   Genes: k141_192_80

24. FGFT
   N2-Formyl-N1-(5-phospho-D-ribosyl)glycinamide + 2 H+ + 5,6,7,8-Tetrahydrofolate => N1-(5-Phospho-D-ribosyl)glycinamide + H2O + 5,10-Methenyltetrahydrofolate  (cytosol)
   Genes: k141_169_8 or k141_65_238

25. Flavodoxin reductase (NADPH) (FLDR), EC 1.19.1.1
   Flavodoxin (oxidized) - obsolete + H+ + NADPH => Flavodoxin (reduced) - obsolete + NADP+  (cytosol)
   Genes: (k141_137_90 and k141_172_91) or (k141_172_91 and k141_176_91)

26. Carboxylic acid dissociation (H2CO3D2)
   H+ + Bicarbonate <=> Carbonic acid  (cytosol)
   Genes: none (spontaneous)

27. Histidinol dehydrogenase (HISTDa_1)
   L-Histidinol + NAD+ => 2 H+ + L-Histidinal + NADH  (cytosol)
   Genes: k141_31_19

28. Histidinal dehydrogenase (HISTDb_1)
   H2O + L-Histidinal + NAD+ => H+ + L-Histidine + NADH  (cytosol)
   Genes: k141_31_19

29. Hydroxymethylbilane synthase (HMBS_1)
   H2O + 4 Porphobilinogen => 4 H+ + Hydroxymethylbilane + 4 Ammonia  (cytosol)
   Genes: k141_177_45

30. Malolactic enzyme (MALLAC)
   H+ + L-Malate => CO2 + L-Lactate  (cytosol)
   Genes: k141_33_15

31. 2C-methyl-D-erythritol 2,4 cyclodiphosphate dehydratase (FRDX) (MECDPDH3_syn)
   2-C-methyl-D-erythritol 2,4-cyclodiphosphate + 2 Reduced ferredoxin + H+ => 2 Oxidized ferredoxin + 1-hydroxy-2-methyl-2-(E)-butenyl 4-diphosphate + H2O  (cytosol)
   Genes: k141_3_67

32. NADH peroxidase (NADHPO), EC 1.11.1.1
   Hydrogen peroxide + H+ + NADH => 2 H2O + NAD+  (cytosol)
   Genes: k141_137_289 or (k141_176_25 and k141_176_26)

33. NADH oxidase (NOX), EC 1.6.3.1, 1.6.3.3
   H+ + NADH + O2 => Hydrogen peroxide + NAD+  (cytosol)
   Genes: k141_137_289 or k141_176_26

34. Phosphonate hydrogenase (periplasm) (PPTHpp)
   H2O + Phosphonate => Hydrogen + Phosphate  (periplasm)
   Genes: k141_192_111

35. Prenyl transferase (PREN)
   Farnesyl diphosphate + 4 Isopentenyl diphosphate => All-trans-Heptaprenyl diphosphate + 4 Diphosphate  (cytosol)
   Genes: k141_155_170

36. L-threonine deaminase (THRD_L_1)
   L-Threonine => 2-Oxobutanoate + H+ + Ammonia  (cytosol)
   Genes: k141_177_72

37. Thymidine kinase GTPThymidine (TMDK2)
   GTP + Thymidine => DTMP + GDP + H+  (cytosol)
   Genes: k141_109_7

38. Tryptophan synthase (TRPS3_1)
   C'-(3-Indolyl)-glycerol 3-phosphate => Glyceraldehyde 3-phosphate + Indole  (cytosol)
   Genes: k141_34_7 and k141_34_8

39. Tryptophan synthase (TRPS2_1)
   Indole + L-Serine <=> H2O + L-Tryptophan  (cytosol)
   Genes: k141_34_7 and k141_34_8

40. Aromatic amino acid aminotransferase phenylalanine (araphe3)
   Indolepyruvate + L-Phenylalanine <=> Phenylpyruvate + L-Tryptophan  (cytosol)
   Genes: k141_176_20

41. Aromatic amino acid aminotransferase phenylalanine (araphe1)
   4-Methyl-2-oxopentanoate + L-Phenylalanine <=> L-Leucine + Phenylpyruvate  (cytosol)
   Genes: k141_176_20

42. Aromatic amino acid aminotransferase tryptophan (aratry1)
   4-Methyl-2-oxopentanoate + L-Tryptophan <=> Indolepyruvate + L-Leucine  (cytosol)
   Genes: k141_176_20

43. Aromatic amino acid aminotransferase tryptophan (aratry2)
   (S)-3-Methyl-2-oxopentanoate + L-Tryptophan <=> L-Isoleucine + Indolepyruvate  (cytosol)
   Genes: k141_176_20

44. Aromatic amino acid aminotransferase phenylalanine (araphe2)
   (S)-3-Methyl-2-oxopentanoate + L-Phenylalanine <=> L-Isoleucine + Phenylpyruvate  (cytosol)
   Genes: k141_176_20

45. Aromatic amino acid aminotransferase tyrosine (aratyr2)
   (S)-3-Methyl-2-oxopentanoate + L-Tyrosine <=> 3-(4-Hydroxyphenyl)pyruvate + L-Isoleucine  (cytosol)
   Genes: k141_176_20

46. Aromatic amino acid aminotransferase tyrosine (aratyr1)
   4-Methyl-2-oxopentanoate + L-Tyrosine <=> 3-(4-Hydroxyphenyl)pyruvate + L-Leucine  (cytosol)
   Genes: k141_176_20

47. Aromatic amino acid aminotransferase tyrosine (aratyr3)
   Phenylpyruvate + L-Tyrosine <=> 3-(4-Hydroxyphenyl)pyruvate + L-Phenylalanine  (cytosol)
   Genes: k141_176_20

48. Aromatic amino acid aminotransferase tyrosine (aratyr4)
   Indolepyruvate + L-Tyrosine <=> 3-(4-Hydroxyphenyl)pyruvate + L-Tryptophan  (cytosol)
   Genes: k141_176_20

49. Phosphoadenylyl selenate reductase  glutaredoxin (ADSELR2)
   3'-Phosphoadenylylselenate + Glutaredoxin (reduced) => Glutaredoxin (oxidized) + 2 H+ + Adenosine 3',5'-bisphosphate + Selenite  (cytosol)
   Genes: k141_120_44

50. Glutaredoxin reductase (GRXR), EC 1.8.4.2
   Glutaredoxin (oxidized) + 2 Reduced glutathione => Glutaredoxin (reduced) + Oxidized glutathione  (cytosol)
   Genes: k141_120_44 or k141_178_22 or k141_208_50 or k141_65_44

51. Glutamine synthetase (GLNS_1)
   ATP + L-Glutamate + Ammonia => ADP + L-Glutamine + Phosphate  (cytosol)
   Genes: k141_207_4

52. Glutaminase (GLUN_1)
   L-Glutamine + H2O => L-Glutamate + H+ + Ammonia  (cytosol)
   Genes: k141_106_23

53. Glutamyl tRNA synthetase (GLUTRS_2)
   ATP + L-Glutamate + TRNA (Glu) => AMP + L-Glutamyl-tRNA(Glu) + Diphosphate  (cytosol)
   Genes: k141_169_93

54. Glycine oxidoreductase (NADH) (GOR1)
   Glyoxylate + 2 H+ + NADH + Ammonia => Glycine + H2O + NAD+  (cytosol)
   Genes: k141_24_9

55. Glycine oxidase (GOX)
   Glycine + H2O + O2 => Glyoxylate + Hydrogen peroxide + H+ + Ammonia  (cytosol)
   Genes: k141_63_17